One subsystem of Lactobacillus helveticus strain D76 (Tjmoutinho/Lactobacillus), a genome-scale metabolic model of Lactobacillus helveticus: 6 reactions and 8 genes.
The model file names no subsystems; reactions are grouped by the subsystem or pathway that their identifiers have in BiGG, VMH, KEGG or MetaCyc, so a group may be only a fragment of its pathway.

1. (S)-2-Methyl-3-oxopropanoyl-CoA:pyruvate carboxyltransferase, EC 2.1.3.1
   Pyruvate + D-methylmalonyl-CoA <-> Oxaloacetate + Propionyl-CoA  (cytosol)
   Genes: 1587__SBML_DOT*SBML_DOT__peg_._798

2. Malonyl-CoA:pyruvate carboxytransferase, EC 2.1.3.1
   Pyruvate + Malonyl-CoA <-> Acetyl-CoA + Oxaloacetate  (cytosol)
   Genes: 1587__SBML_DOT*SBML_DOT__peg_._798

3. propanoyl-CoA:phosphate propanoyltransferase, EC 2.3.1.-, 2.3.1.222, 2.3.1.8
   Phosphate + Propionyl-CoA <-> CoA + Propionyl phosphate  (cytosol)
   Genes: 1587__SBML_DOT*SBML_DOT__peg_._22

4. ATP:propanoate phosphotransferase, EC 2.7.2.1, 2.7.2.15
   ATP + Propionate <-> ADP + Propionyl phosphate  (cytosol)
   Genes: 1587__SBML_DOT*SBML_DOT__peg_._2008 or 1587__SBML_DOT*SBML_DOT__peg_._59

5. 3-oxopropanoate:NADP+ oxidoreductase (CoA-malonylating), EC 1.2.1.-, 1.2.1.18, 1.2.1.75
   NADP + CoA + 3-Oxopropanoate <-> NADPH + H+ + Malonyl-CoA  (cytosol)
   Genes: 1587__SBML_DOT*SBML_DOT__peg_._217

6. 2-Hydroxybutyrate:NAD+ oxidoreductase, EC 1.1.1.27
   NAD + 2-Hydroxybutyrate <-> NADH + H+ + 2-Oxobutyrate  (cytosol)
   Genes: 1587__SBML_DOT*SBML_DOT__peg_._1293 or 1587__SBML_DOT*SBML_DOT__peg_._284 or 1587__SBML_DOT*SBML_DOT__peg_._928

Genes: 1587__SBML_DOT*SBML_DOT__peg_._798, 1587__SBML_DOT*SBML_DOT__peg_._217, 1587__SBML_DOT*SBML_DOT__peg_._22, 1587__SBML_DOT*SBML_DOT__peg_._2008, 1587__SBML_DOT*SBML_DOT__peg_._59, 1587__SBML_DOT*SBML_DOT__peg_._1293, 1587__SBML_DOT*SBML_DOT__peg_._284, 1587__SBML_DOT*SBML_DOT__peg_._928

Subsystem: Propanoate metabolism